868129.3 (emmamglass/ProbioticsAndWomensHealth): Amino sugar and nucleotide sugar metabolism
Organism: Prevotella bivia DSM 20514
12 reactions and 16 genes.
The model file names no subsystems; reactions are grouped by the subsystem or pathway that their identifiers have in BiGG, VMH, KEGG or MetaCyc, so a group may be only a fragment of its pathway.
The model names genes by KEGG entries, such as dao:Desac_2864. These are probably homologs, not this organism's own genes.

reaction | equation | compartment | EC | gene rule | PMID
Udp-4-Deoxy-4-Formamido-L-Arabinose:Undecaprenyl-Phosphate 4-Deoxy-4-Formamido-L-Arabinosyltransferase | UDP-L-Ara4FN + H+ + Undecaprenylphosphate <-> Undecaprenyl phosphate alpha-L-Ara4FN + UDP | cytosol | 2.4.2.-, 2.7.8.30 | dao:Desac_2864 or cpor:BED41_13805 | -
Phosphoenolpyruvate:Udp-N-Acetyl-D-Glucosamine 1-Carboxyvinyl-Transferase | UDP-N-acetylglucosamine + Phosphoenolpyruvate -> UDP-N-acetylglucosamine enolpyruvate + Phosphate | cytosol | 2.5.1.7 | pfus:ADJ77_05135 | -
UDP-N-acetylmuramate:NADP+ oxidoreductase | NADP + UDP-MurNAc <-> NADPH + H+ + UDP-N-acetylglucosamine enolpyruvate | cytosol | 1.1.1.158, 1.3.1.98 | pfus:ADJ77_07825 | -
UDP-N-acetylmuramate:NADP+ oxidoreductase | UDP-MurNAc + NAD <-> NADH + H+ + UDP-N-acetylglucosamine enolpyruvate | cytosol | 1.1.1.158, 1.3.1.98 | pfus:ADJ77_07825 | -
chitobiose N-acetylglucosaminohydrolase | Chitobiose + H2O <-> 2 N-Acetyl-beta-D-glucosamine | cytosol | 3.2.1.52 | poc:NCTC13071_00186 or mrub:DEO27_011505 or sor:SOR_1642 or pmz:HMPREF0659_A6443 | -
UDP-N-acetyl-D-glucosamine 2-epimerase | UDP-N-acetylglucosamine <-> UDP-N-acetyl-D-mannosamine | cytosol | 5.1.3.14 | pmz:HMPREF0659_A5505 | -
N-Acetylmuramate 6-Phosphate Hydro-Lyase (N-Acetyl-D-Glucosamine 6-Phosphate Forming) | 2-acetamido-3-O-[(1R)-1-carboxylatoethyl]-2-deoxy-6-O-phosphonato-beta-D-glucopyranose + H2O <-> N-Acetyl-D-glucosamine 6-phosphate + D-Lactate | cytosol | 4.2.1.126 | bhf:C3V43_10870 | -
Udp-N-Acetylglucosamine Hydro-Lyase (Inverting; Udp-2-Acetamido-2,6-Dideoxy-Beta-L-Arabino-Hexos-4-Ulose-Forming) | UDP-N-acetylglucosamine -> UDP-2-acetamido-2,6-dideoxy-beta-L-arabino-4-hexulose + H2O | cytosol | 4.2.1.115 | bmur:ABE28_012595 or dal:Dalk_0626 | -
Udp-4-Amino-4,6-Dideoxy-N-Acetyl-Beta-L-Altrosamine:2-Oxoglutarate Aminotransferase | UDP-2-acetamido-4-amino-2,4,6-trideoxy-beta-L-altrose + 2-Oxoglutarate <-> L-Glutamate + UDP-2-acetamido-2,6-dideoxy-beta-L-arabino-4-hexulose | cytosol | 2.6.1.92 | clt:CM240_1652 | -
N-Acetyl-D-glucosamine amidohydrolase | H2O + N-Acetyl-D-glucosamine <-> GLUM + Acetate | cytosol | 3.5.1.33 | - | -
Atp:D-Glucosamine 6-Phosphotransferase | GLUM + ATP <-> ADP + H+ + D-Glucosamine phosphate | cytosol | 2.7.1.1, 2.7.1.8 | pje:CRM71_03515 | -
D-Glucosamine-6-Phosphate Aminohydrolase (Ketol Isomerizing) | D-Glucosamine phosphate + H2O <-> NH3 + 6-O-phosphonato-beta-D-fructofuranose | cytosol | 3.5.99.6 | peo:AS203_02655 or peo:AS203_02660 | -